Cytophaga hutchinsonii ATCC 33406 SEED model (ModelSEED/ProjectNotebooks): Formaldehyde assimilation: Ribulose monophosphate pathway
Organism: Cytophaga hutchinsonii ATCC 33406
6 reactions and 6 genes.

1. beta-D-Glucose 6-phosphate ketol-isomerase, EC 5.3.1.9
   beta-D-Glucose 6-phosphate ⇌ D-fructose-6-phosphate  (cytosol)
   Genes: peg.450

2. D-Glucose-6-phosphate ketol-isomerase, EC 5.3.1.9
   D-glucose-6-phosphate ⇌ D-fructose-6-phosphate  (cytosol)
   Genes: peg.450

3. L-Glutamine:D-fructose-6-phosphate aminotransferase (hexose, EC 2.6.1.16
   L-Glutamine + D-fructose-6-phosphate ⇌ L-Glutamate + D-Glucosamine phosphate  (cytosol)
   Genes: peg.3658

4. D-Glucosamine-6-phosphate ketol-isomerase(deaminating), EC 3.5.99.6
   H2O + D-Glucosamine phosphate → NH3 + D-fructose-6-phosphate  (cytosol)
   Genes: peg.1577

5. 6-Phospho-D-gluconate:NADP+ 2-oxidoreductase (decarboxylating), EC 1.1.1.44
   NADP + 6-Phospho-D-gluconate → NADPH + CO2 + D-Ribulose5-phosphate  (cytosol)
   Genes: peg.1337

6. D-Fructose-1,6-bisphosphate D-glyceraldehyde-3-phosphate-lyase, EC 4.1.2.13
   D-fructose-1,6-bisphosphate ⇌ Glycerone-phosphate + Glyceraldehyde3-phosphate  (cytosol)
   Genes: (peg.1281) or (peg.2926)